2-Oxocarboxylic acid metabolism - Arthrobacter sp. 24S4-2
KEGG pathway artz01210
Organism: Arthrobacter sp. 24S4-2 (Prokaryotes > Bacteria > Actinomycetota > Arthrobacter)
Genes are placed on KEGG's reference pathway by orthology. The organism may not use every step.
Only part of this genome's gene assignments is listed here.
Class: Pathway map

Leucine biosynthesis, 2-oxoisovalerate => 2-oxoisocaproate (module M00432, complete in this genome):
Step 1: 3-Methyl-2-oxobutanoic acid + Acetyl-CoA => alpha-Isopropylmalate. alpha-Isopropylmalate + CoA <=> Acetyl-CoA + 3-Methyl-2-oxobutanoic acid + H2O (R01213, EC 2.3.3.13). Catalysed by 2-isopropylmalate synthase: leuA (FCN77_14555).
Step 2: alpha-Isopropylmalate => (2R,3S)-3-Isopropylmalate. alpha-Isopropylmalate <=> 2-Isopropylmaleate + H2O (R03968, EC 4.2.1.33). Catalysed by 3-isopropylmalate/(R)-2-methylmalate dehydratase large subunit: leuC (FCN77_16510); 3-isopropylmalate/(R)-2-methylmalate dehydratase small subunit: leuD (FCN77_16505). Then: (2R,3S)-3-Isopropylmalate <=> 2-Isopropylmaleate + H2O (R04001, EC 4.2.1.33). Catalysed by 3-isopropylmalate/(R)-2-methylmalate dehydratase large subunit: leuC; 3-isopropylmalate/(R)-2-methylmalate dehydratase small subunit: leuD.
Step 3: (2R,3S)-3-Isopropylmalate => 4-Methyl-2-oxopentanoate. (2R,3S)-3-Isopropylmalate + NAD+ <=> (2S)-2-Isopropyl-3-oxosuccinate + NADH + H+ (R04426, EC 1.1.1.85). Catalysed by 3-isopropylmalate dehydrogenase: FCN77_16575. Then: 4-Methyl-2-oxopentanoate + CO2 <=> (2S)-2-Isopropyl-3-oxosuccinate (R01652). Non-enzymatic.

Valine/isoleucine biosynthesis, pyruvate => valine / 2-oxobutanoate => isoleucine (module M00019, partly present):
Step 1: Pyruvate => (S)-2-Acetolactate. (S)-2-Acetolactate + CO2 <=> 2 Pyruvate (R00226, EC 2.2.1.6). Catalysed by acetolactate synthase I/II/III large subunit: FCN77_04750; acetolactate synthase I/III small subunit: ilvN (FCN77_16615).
Step 2: (S)-2-Acetolactate <=> 3-Hydroxy-3-methyl-2-oxobutanoic acid (R05071, EC 1.1.1.86). Catalysed by ketol-acid reductoisomerase: ilvC (FCN77_16610).
Step 3: 3-Hydroxy-3-methyl-2-oxobutanoic acid => (R)-2,3-Dihydroxy-3-methylbutanoate. (R)-2,3-Dihydroxy-3-methylbutanoate + NADP+ <=> 3-Hydroxy-3-methyl-2-oxobutanoic acid + NADPH + H+ (R04440, EC 1.1.1.86). Catalysed by ketol-acid reductoisomerase: ilvC.
* Alternative to steps 2-3: (S)-2-Acetolactate => (R)-2,3-Dihydroxy-3-methylbutanoate. (R)-2,3-Dihydroxy-3-methylbutanoate + NADP+ <=> (S)-2-Acetolactate + NADPH + H+ (R04439, EC 1.1.1.86). Catalysed by ketol-acid reductoisomerase: ilvC.
Step 4: (R)-2,3-Dihydroxy-3-methylbutanoate => 3-Methyl-2-oxobutanoic acid. (R)-2,3-Dihydroxy-3-methylbutanoate <=> 3-Methyl-2-oxobutanoic acid + H2O (R04441, EC 4.2.1.9). Catalysed by dihydroxy-acid dehydratase: ilvD (FCN77_16625).
Step 5: 3-Methyl-2-oxobutanoic acid <=> L-Valine. Reaction R01214.
Step 6: New starting compound: 2-Oxobutanoate => (S)-2-Aceto-2-hydroxybutanoate. Pyruvate + 2-Oxobutanoate <=> (S)-2-Aceto-2-hydroxybutanoate + CO2 (R08648, EC 2.2.1.6). Catalysed by acetolactate synthase I/II/III large subunit: FCN77_04750; acetolactate synthase I/III small subunit: ilvN.
Step 7: (S)-2-Aceto-2-hydroxybutanoate <=> (R)-3-Hydroxy-3-methyl-2-oxopentanoate (R05069, EC 1.1.1.86). Catalysed by ketol-acid reductoisomerase: ilvC.
Step 8: (R)-3-Hydroxy-3-methyl-2-oxopentanoate => (R)-2,3-Dihydroxy-3-methylpentanoate. (R)-2,3-Dihydroxy-3-methylpentanoate + NADP+ <=> (R)-3-Hydroxy-3-methyl-2-oxopentanoate + NADPH + H+ (R05068, EC 1.1.1.86). Catalysed by ketol-acid reductoisomerase: ilvC.
Step 9: (R)-2,3-Dihydroxy-3-methylpentanoate => (S)-3-Methyl-2-oxopentanoic acid. (R)-2,3-Dihydroxy-3-methylpentanoate <=> (S)-3-Methyl-2-oxopentanoic acid + H2O (R05070, EC 4.2.1.9). Catalysed by dihydroxy-acid dehydratase: ilvD.
Step 10: (S)-3-Methyl-2-oxopentanoic acid <=> L-Isoleucine. Reaction R02199.

Ornithine biosynthesis, glutamate => ornithine (module M00028, partly present):
Step 1: L-Glutamate => N-Acetyl-L-glutamate. Acetyl-CoA + L-Glutamate <=> CoA + N-Acetyl-L-glutamate (R00259, EC 2.3.1.1). Catalysed by glutamate N-acetyltransferase / amino-acid N-acetyltransferase: argJ (FCN77_08445).
Step 2: N-Acetyl-L-glutamate => N-Acetyl-L-glutamate 5-phosphate. ATP + N-Acetyl-L-glutamate <=> ADP + N-Acetyl-L-glutamate 5-phosphate (R02649, EC 2.7.2.8). Catalysed by acetylglutamate kinase: argB (FCN77_08450).
Step 3: N-Acetyl-L-glutamate 5-phosphate => N-Acetyl-L-glutamate 5-semialdehyde. Reaction R03443.
Step 4: N-Acetyl-L-glutamate 5-semialdehyde => N-Acetylornithine. Reaction R02283.
Step 5: N-Acetylornithine => L-Ornithine. N-Acetylornithine + L-Glutamate <=> L-Ornithine + N-Acetyl-L-glutamate (R02282, EC 2.3.1.35). Catalysed by glutamate N-acetyltransferase / amino-acid N-acetyltransferase: argJ.

Isoleucine biosynthesis, pyruvate => 2-oxobutanoate (module M00535, partly present):
Step 1: Pyruvate => (R)-2-Methylmalate. Reaction R07399.
Step 2: (R)-2-Methylmalate => 2-Methylmaleate. (R)-2-Methylmalate <=> 2-Methylmaleate + H2O (R03896, EC 4.2.1.35). Catalysed by 3-isopropylmalate/(R)-2-methylmalate dehydratase large subunit: leuC; 3-isopropylmalate/(R)-2-methylmalate dehydratase small subunit: leuD.
Step 3: 2-Methylmaleate => D-erythro-3-Methylmalate. 2-Methylmaleate + H2O <=> D-erythro-3-Methylmalate (R03898, EC 4.2.1.35). Catalysed by 3-isopropylmalate/(R)-2-methylmalate dehydratase large subunit: leuC; 3-isopropylmalate/(R)-2-methylmalate dehydratase small subunit: leuD.
Step 4: D-erythro-3-Methylmalate => 2-Oxobutanoate. 2-Oxobutanoate + CO2 + NADH + H+ <=> D-erythro-3-Methylmalate + NAD+ (R00994, EC 1.1.1.85). Catalysed by 3-isopropylmalate dehydrogenase: FCN77_16575.

Further reactions:
* Oxaloacetate + Acetyl-CoA => Citrate. Citrate + CoA <=> Acetyl-CoA + H2O + Oxaloacetate (R00351, EC 2.3.3.1, 2.3.3.5). Catalysed by citrate synthase: FCN77_18035; 2-methylcitrate synthase: FCN77_08590.
* 4-Phospho-L-aspartate => L-Aspartate 4-semialdehyde. L-Aspartate 4-semialdehyde + Orthophosphate + NADP+ <=> 4-Phospho-L-aspartate + NADPH + H+ (R02291, EC 1.2.1.11). Catalysed by aspartate-semialdehyde dehydrogenase: asd (FCN77_19250).
* Links 2-Oxoglutarate + L-Phenylalanine and L-Glutamate + Phenylpyruvate. L-Phenylalanine + 2-Oxoglutarate <=> Phenylpyruvate + L-Glutamate (R00694, EC 2.6.1.1). Catalysed by aspartate aminotransferase: FCN77_19130.
* Links 2-Oxoglutarate + L-Tyrosine and L-Glutamate + 3-(4-Hydroxyphenyl)pyruvate. L-Tyrosine + 2-Oxoglutarate <=> 3-(4-Hydroxyphenyl)pyruvate + L-Glutamate (R00734, EC 2.6.1.1). Catalysed by aspartate aminotransferase: FCN77_19130.
* 2-Oxoglutarate => Succinyl-CoA. 2-Oxoglutarate + CoA + NAD+ <=> Succinyl-CoA + CO2 + NADH + H+ (R08549, EC 1.2.1.105). Catalysed by dihydrolipoyl dehydrogenase: lpdA (FCN77_09025).
* 2-Oxoadipate => Glutaryl-CoA. 2-Oxoadipate + CoA + NAD+ <=> Glutaryl-CoA + CO2 + NADH + H+ (R01933, EC 1.2.1.-). Catalysed by dihydrolipoyl dehydrogenase: lpdA.
* 2-Oxoadipate <=> L-2-Aminoadipate. L-2-Aminoadipate + 2-Oxoglutarate <=> 2-Oxoadipate + L-Glutamate (R01939, EC 2.6.1.39). Catalysed by 2-aminoadipate transaminase: FCN77_25070.
* Pyruvate => Acetyl-CoA. Pyruvate + CoA + NAD+ <=> Acetyl-CoA + CO2 + NADH + H+ (R00209, EC 1.2.1.104). Catalysed by pyruvate dehydrogenase E1 component subunit alpha: pdhA (FCN77_02970), pdhA (FCN77_18230); pyruvate dehydrogenase E1 component: aceE (FCN77_16170), aceE (FCN77_21530); dihydrolipoyl dehydrogenase: lpdA; pyruvate dehydrogenase E2 component (dihydrolipoyllysine-residue acetyltransferase): FCN77_02960.
* 3-Methyl-2-oxobutanoic acid => 2-Methylpropanoyl-CoA. 3-Methyl-2-oxobutanoic acid + CoA + NAD+ <=> 2-Methylpropanoyl-CoA + CO2 + NADH + H+ (R01210, EC 1.2.1.25). Catalysed by dihydrolipoyl dehydrogenase: lpdA; 2-oxoisovalerate dehydrogenase E2 component (dihydrolipoyl transacylase): FCN77_10710.
* (S)-3-Methyl-2-oxopentanoic acid => (S)-2-Methylbutanoyl-CoA. (S)-3-Methyl-2-oxopentanoic acid + CoA + NAD+ <=> (S)-2-Methylbutanoyl-CoA + CO2 + NADH + H+ (R03171, EC 1.2.1.25). Catalysed by dihydrolipoyl dehydrogenase: lpdA; 2-oxoisovalerate dehydrogenase E2 component (dihydrolipoyl transacylase): FCN77_10710.
* Oxaloacetate <=> L-Aspartate. L-Aspartate + 2-Oxoglutarate <=> Oxaloacetate + L-Glutamate (R00355, EC 2.6.1.1). Catalysed by aspartate aminotransferase: FCN77_19130.
* alpha-Isopropylmalate => (2R,3S)-3-Isopropylmalate. (2R,3S)-3-Isopropylmalate <=> alpha-Isopropylmalate (R10170, EC 4.2.1.33). Catalysed by 3-isopropylmalate/(R)-2-methylmalate dehydratase large subunit: leuC; 3-isopropylmalate/(R)-2-methylmalate dehydratase small subunit: leuD.
* (2R,3S)-3-Isopropylmalate => 4-Methyl-2-oxopentanoate. (2R,3S)-3-Isopropylmalate + NAD+ <=> 4-Methyl-2-oxopentanoate + CO2 + NADH + H+ (R10052, EC 1.1.1.85). Catalysed by 3-isopropylmalate dehydrogenase: FCN77_16575.
* 4-Methyl-2-oxopentanoate => 3-Methylbutanoyl-CoA. 4-Methyl-2-oxopentanoate + CoA + NAD+ <=> 3-Methylbutanoyl-CoA + CO2 + NADH + H+ (R01651, EC 1.2.1.25). Catalysed by dihydrolipoyl dehydrogenase: lpdA; 2-oxoisovalerate dehydrogenase E2 component (dihydrolipoyl transacylase): FCN77_10710.
* L-Alanine <=> Pyruvate. L-Alanine + Glyoxylate <=> Pyruvate + Glycine (R00369, EC 2.6.1.-). Catalysed by 2-aminoadipate transaminase: FCN77_25070.
* 2-(2'-Methylthio)ethylmalic acid <=> 3-(2'-Methylthio)ethylmalic acid (R08620, EC 4.2.1.170). Catalysed by 3-isopropylmalate/(R)-2-methylmalate dehydratase large subunit: leuC.
* 2-(3'-Methylthio)propylmalic acid <=> 3-(3'-Methylthio)propylmalic acid (R08624, EC 4.2.1.170). Catalysed by 3-isopropylmalate/(R)-2-methylmalate dehydratase large subunit: leuC.
* 2-(4'-Methylthio)butylmalic acid <=> 3-(4'-Methylthio)butylmalic acid (R08628, EC 4.2.1.170). Catalysed by 3-isopropylmalate/(R)-2-methylmalate dehydratase large subunit: leuC.
* 2-(5'-Methylthio)pentylmalic acid <=> 3-(5'-Methylthio)pentylmalic acid (R08634, EC 4.2.1.170). Catalysed by 3-isopropylmalate/(R)-2-methylmalate dehydratase large subunit: leuC.
* 2-(6'-Methylthio)hexylmalic acid <=> 3-(6'-Methylthio)hexylmalic acid (R08641, EC 4.2.1.170). Catalysed by 3-isopropylmalate/(R)-2-methylmalate dehydratase large subunit: leuC.
* 2-(7'-Methylthio)heptylmalic acid <=> 3-(7'-Methylthio)heptylmalic acid (R08645, EC 4.2.1.170). Catalysed by 3-isopropylmalate/(R)-2-methylmalate dehydratase large subunit: leuC.

Modules complete in this genome:
* Citrate cycle, first carbon oxidation, oxaloacetate => 2-oxoglutarate (M00010)
* Citrate cycle, second carbon oxidation, 2-oxoglutarate => oxaloacetate (M00011)
* Leucine biosynthesis, 2-oxoisovalerate => 2-oxoisocaproate (M00432)
* Pyruvate oxidation, pyruvate => acetyl-CoA (M00307)
